Plant polysaccharide degradation in Streptococcus agalactiae GB00003
Subsystem of AGORA2 Streptococcus agalactiae GB00003, a genome-scale metabolic model of Streptococcus agalactiae GB00003, version 2.01. It holds 5 reactions and 4 genes.

- Apigenin 7-O-beta-D-glucoside + UDP-apiose <=> Apigenin 7-O-[beta-D-apiosyl-(1->2)-beta-D-glucoside] + H+ + UDP in the cytosol. UDP-apiose:apigenin 7-O-beta-D-glucoside 2-O-beta-D-apiofuranosyltransferase, encoded by SAG0301_RS121520.
- Digalacturonate + H2O <=> 2 D-Galacturonate in the cytosol. Digalacturonate hydrolase, encoded by SAG0301_RS116070.
- H2O + Melibiose => D-Galactose + D-glucose in the cytosol. a-galactosidase (melibiose) (EC 3.2.1.22), encoded by WP_001122132.1 or SAG0301_RS111500. MetaNetX MNXR93706.
- H2O + Stachyose <=> D-Galactose + Raffinose in the cytosol. a-galactosidase (stachyose) (EC 3.2.1.22), encoded by WP_001122132.1 or SAG0301_RS111500. MetaNetX MNXR35877.
- H2O + Raffinose => D-Galactose + Sucrose in the cytosol. Raffinose galactohydrolase (EC 3.2.1.22), encoded by SAG0301_RS111500 or WP_001122132.1. MetaNetX MNXR32322.

Genes: SAG0301_RS121520, SAG0301_RS116070, WP_001122132.1, SAG0301_RS111500